One subsystem of Lactobacillus delbrueckii subsp. lactis (Tjmoutinho/Lactobacillus), a genome-scale metabolic model of Lactobacillus delbrueckii subsp. lactis: 6 reactions and 6 genes.
The model file names no subsystems; reactions are grouped by the subsystem or pathway that their identifiers have in BiGG, VMH, KEGG or MetaCyc, so a group may be only a fragment of its pathway.

1. (S)-2-Methyl-3-oxopropanoyl-CoA:pyruvate carboxyltransferase, EC 2.1.3.1
   Pyruvate + D-methylmalonyl-CoA <-> Oxaloacetate + Propionyl-CoA  (cytosol)
   Genes: 29397_._19_._peg_._1067

2. Malonyl-CoA:pyruvate carboxytransferase, EC 2.1.3.1
   Pyruvate + Malonyl-CoA <-> Acetyl-CoA + Oxaloacetate  (cytosol)
   Genes: 29397_._19_._peg_._1067

3. propanoyl-CoA:phosphate propanoyltransferase, EC 2.3.1.-, 2.3.1.222, 2.3.1.8
   Phosphate + Propionyl-CoA <-> CoA + Propionyl phosphate  (cytosol)
   Genes: 29397_._19_._peg_._674

4. ATP:propanoate phosphotransferase, EC 2.7.2.1, 2.7.2.15
   ATP + Propionate <-> ADP + Propionyl phosphate  (cytosol)
   Genes: 29397_._19_._peg_._711

5. 3-oxopropanoate:NADP+ oxidoreductase (CoA-malonylating), EC 1.2.1.-, 1.2.1.18, 1.2.1.75
   NADP + CoA + 3-Oxopropanoate <-> NADPH + H+ + Malonyl-CoA  (cytosol)
   Genes: 29397_._19_._peg_._1354

6. 2-Hydroxybutyrate:NAD+ oxidoreductase, EC 1.1.1.27
   NAD + 2-Hydroxybutyrate <-> NADH + H+ + 2-Oxobutyrate  (cytosol)
   Genes: 29397_._19_._peg_._103 or 29397_._19_._peg_._124

Genes: 29397_._19_._peg_._1067, 29397_._19_._peg_._1354, 29397_._19_._peg_._674, 29397_._19_._peg_._711, 29397_._19_._peg_._103, 29397_._19_._peg_._124

Subsystem: Propanoate metabolism